Streptomycin biosynthesis - Saccharolobus solfataricus SARC-C
KEGG pathway ssof00521
Organism: Saccharolobus solfataricus SARC-C (Prokaryotes > Archaea > Thermoproteota > Saccharolobus)
Genes are placed on KEGG's reference pathway by orthology. The organism may not use every step.
Class: Metabolism > Biosynthesis of other secondary metabolites

[dTDP-L-Rha biosynthesis, Glc-1P => dTDP-L-Rha (module M00793, complete in this genome)]
1) D-Glucose 1-phosphate => dTDP-glucose. dTTP + D-Glucose 1-phosphate <=> Diphosphate + dTDP-glucose (R02328, EC 2.7.7.24). Catalysed by glucose-1-phosphate thymidylyltransferase: SULC_1397, SULC_2529; UDP-N-acetylglucosamine diphosphorylase / glucose-1-phosphate thymidylyltransferase / UDP-N-acetylgalactosamine diphosphorylase / glucosamine-1-phosphate N-acetyltransferase / galactosamine-1-phosphate N-acetyltransferase: SULC_1826.
2) dTDP-glucose => dTDP-4-oxo-6-deoxy-D-glucose. dTDP-glucose <=> dTDP-4-oxo-6-deoxy-D-glucose + H2O (R06513, EC 4.2.1.46). Catalysed by dTDP-glucose 4,6-dehydratase: SULC_2530, SULC_2565.
3) dTDP-4-oxo-6-deoxy-D-glucose <=> dTDP-4-dehydro-beta-L-rhamnose (R06514, EC 5.1.3.13). Catalysed by dTDP-4-dehydrorhamnose 3,5-epimerase: rfbC (SULC_2527), rfbC (SULC_2748).
4) dTDP-4-dehydro-beta-L-rhamnose => dTDP-L-rhamnose. dTDP-L-rhamnose + NADP+ <=> dTDP-4-dehydro-beta-L-rhamnose + NADPH + H+ (R02777, EC 1.1.1.133). Catalysed by dTDP-4-dehydrorhamnose reductase: rfbD (SULC_2528), SULC_2897.

[Further reactions]
* D-Glucose 1-phosphate <=> D-Glucose 6-phosphate (R08639, EC 5.4.2.2). Catalysed by phosphomannomutase / phosphoglucomutase: glmM (SULC_1223).
* D-Glucose 6-phosphate <=> 1D-myo-Inositol 3-phosphate (R07324, EC 5.5.1.4). Catalysed by myo-inositol-1-phosphate synthase: SULC_1349, SULC_1898.
* 1D-myo-Inositol 3-phosphate => myo-Inositol. 1D-myo-Inositol 3-phosphate + H2O <=> myo-Inositol + Orthophosphate (R01187, EC 3.1.3.25). Catalysed by myo-inositol-1(or 4)-monophosphatase: SULC_0216.

[Modules complete in this genome]
* dTDP-L-Rha biosynthesis, Glc-1P => dTDP-L-Rha (M00793)
